Glyoxylate and dicarboxylate metabolism in Eggerthella lenta
Subsystem of Eggerthella lenta A2 (maitevs/proyecto_redes), a genome-scale metabolic model of Eggerthella lenta. It holds 3 reactions and 10 genes.
The model file names no subsystems; reactions are grouped by the subsystem or pathway that their identifiers have in BiGG, VMH, KEGG or MetaCyc, so a group may be only a fragment of its pathway.

- CO2 + Glycolaldehyde → H+ + 3-hydroxypyruvate in the cytosol. Glycoaldehyde:CO2 ligase, encoded by Eggerthella_lenta_A2_CDS_237 or Eggerthella_lenta_A2_CDS_1244 or Eggerthella_lenta_A2_CDS_1243_CDS or Eggerthella_lenta_A2_CDS_1243 or Eggerthella_lenta_A2_CDS_1244_CDS or Eggerthella_lenta_A2_CDS_237_CDS.
- 2-Hydroxy-3-oxoadipate + CO2 ⇌ 2-Oxoglutarate + Glyoxylate + H+ in the cytosol. 2-Hydroxy-3-oxoadipate glyoxylate-lyase (carboxylating), encoded by Eggerthella_lenta_A2_CDS_2974 or Eggerthella_lenta_A2_CDS_2974_CDS.
- Glyoxylate + H2O + NAD+ → 2 H+ + NADH + Oxalate(2-) in the cytosol. Glyoxylate Oxidase, encoded by Eggerthella_lenta_A2_CDS_2660 or Eggerthella_lenta_A2_CDS_2660_CDS.

Genes: Eggerthella_lenta_A2_CDS_237, Eggerthella_lenta_A2_CDS_1244, Eggerthella_lenta_A2_CDS_1243_CDS, Eggerthella_lenta_A2_CDS_1243, Eggerthella_lenta_A2_CDS_1244_CDS, Eggerthella_lenta_A2_CDS_237_CDS, Eggerthella_lenta_A2_CDS_2660, Eggerthella_lenta_A2_CDS_2660_CDS, Eggerthella_lenta_A2_CDS_2974, Eggerthella_lenta_A2_CDS_2974_CDS